One subsystem of Stanieria-Cyanosphaera (paromita98/RECONSTRUCTION-OF-GENOME-SCALE-METABOLIC-MODEL), a genome-scale metabolic model of Stanieria cyanosphaera: 4 reactions.

1. ATP:cob(I)yrinic acid-a,c-diamide Cobeta-adenosyltransferase, EC 2.5.1.17
   ATP + Cob(I)yrinate diamide <-> Triphosphate + Adenosyl cobyrinate diamide  (cytosol)

2. ATP:cobinamide Cobeta-adenosyltransferase, EC 2.5.1.17
   ATP + Cobinamide <-> Triphosphate + Adenosyl cobinamide  (cytosol)

3. ATP:cob(I)alamin Co-beta-adenosyltransferase, EC 2.5.1.17
   ATP + Cbl <-> Triphosphate + Calomide  (cytosol)

4. cob(I)alamin adenosyltransferase, EC 2.5.1.17
   H2O + ATP + Cbl -> PPi + Phosphate + H+ + Calomide  (cytosol)

Subsystem: cobalamin salvage (eukaryotic)